AGORA2 Salmonella enterica subsp enterica serovar Agona str 60 O 08: Heme synthesis
Organism: Salmonella enterica subsp enterica serovar Agona str 60 O 08
9 reactions and 11 genes.

1. Ferrochelatase, Cytosol
   Fe2+ + Protoporphyrin → 2 proton + Protoheme  (cytosol)
   Genes: SA60_RS19345
   MetaNetX MNXR70157

2. Heme O synthase, EC 2.5.1.-
   Farnesyl diphosphate + Water + Protoheme → Heme O + Diphosphate  (cytosol)
   Genes: SA60_RS21640
   MetaNetX MNXR83103

3. glutamate-1-semialdehyde aminotransferase, EC 5.4.3.8
   L-Glutamate 1-semialdehyde ⇌ 5-Amino-4-oxopentanoate  (cytosol)
   Genes: SA60_RS26075
   MetaNetX MNXR2422

4. Porphobilinogen Synthase, EC 4.2.1.24
   2 5-Amino-4-oxopentanoate → 2 Water + proton + Porphobilinogen  (cytosol)
   Genes: SA60_RS21960
   Rhea 24067; KEGG R00036; MetaNetX MNXR103095

5. Hydroxymethylbilane Synthase, EC 2.5.1.61, 4.3.1.8
   Water + 4 Porphobilinogen → Hydroxymethylbilane + 4 Ammonium  (cytosol)
   Genes: SA60_RS24900
   Rhea 13188; KEGG R00084; MetaNetX MNXR100658

6. Uroporphyrinogen-Iii Synthase, EC 4.2.1.75
   Hydroxymethylbilane → Water + Uroporphyrinogen III  (cytosol)
   Genes: (SA60_RS24895 or WP_000025495.1) or (WP_000107078.1 or SA60_RS21970)
   KEGG R03165; MetaNetX MNXR105139

7. Uroporphyrinogen Decarboxylase (Uroporphyrinogen Iii), EC 4.1.1.37
   4 proton + Uroporphyrinogen III → 4 Carbon dioxide + Coproporphyrinogen III  (cytosol)
   Genes: SA60_RS27910
   KEGG R03197; MetaNetX MNXR105140

8. Coproporphyrinogen Oxidase (O2 Required), EC 1.3.3.3
   Coproporphyrinogen III + 2 proton + O2 → 2 Carbon dioxide + 2 Water + Protoporphyrinogen IX  (cytosol)
   Genes: SA60_RS26280
   Rhea 18260; KEGG R03220; MetaNetX MNXR96880

9. uroporphyrinogen decarboxylase (uroporphyrinogen I), EC 4.1.1.37
   UroporphyrinogenI + 4 proton → 4 Carbon dioxide + Coproporphyrinogen I  (cytosol)
   Genes: SA60_RS27910
   MetaNetX MNXR5289

Genes: SA60_RS26280, SA60_RS19345, SA60_RS26075, SA60_RS21640, SA60_RS24900, SA60_RS21960, SA60_RS24895, WP_000025495.1, WP_000107078.1, SA60_RS21970, SA60_RS27910